pyruvate fermentation to ethanol II in an organism or community that the file does not name
Subsystem of Rectum.out.p_ctg.gfa.seq.fa.len.circular.fa.179 (ParkinsonLab/ChickenGIT_modeling), a genome-scale metabolic model of an organism or community that the file does not name. It holds 17 reactions and 3 genes.

1. Ethanol:NAD+ oxidoreductase, EC 1.1.1.1
   NAD + Ethanol <=> H+ + Acetaldehyde + NADH  (cytosol)
   Genes: Rectum_out_p_ctg_gfa_seq_fa_len_circular_849778_852357
   KEGG R00754; MetaNetX MNXR95725

2. Glycerol:NAD+ oxidoreductase, EC 1.1.1.1
   NAD + Glycerol <=> H+ + NADH + D-Glyceraldehyde  (cytosol)
   Genes: Rectum_out_p_ctg_gfa_seq_fa_len_circular_289974_289237 or Rectum_out_p_ctg_gfa_seq_fa_len_circular_849778_852357
   KEGG R01036; MetaNetX MNXR95709

3. Retinol:NAD+ oxidoreductase, EC 1.1.1.1
   NAD + Retinol <=> H+ + NADH + Retinal  (cytosol)
   Genes: Rectum_out_p_ctg_gfa_seq_fa_len_circular_849778_852357
   KEGG R02124; MetaNetX MNXR103439

4. Propane-1,3-diol:NAD+ 1-oxidoreductase, EC 1.1.1.1
   H+ + NADH + Propanal <=> NAD + Optal  (cytosol)
   Genes: Rectum_out_p_ctg_gfa_seq_fa_len_circular_1585915_1584758 or Rectum_out_p_ctg_gfa_seq_fa_len_circular_849778_852357
   KEGG R02377; MetaNetX MNXR95727

5. Phenylethylalcohol:NAD+ oxidoreductase, EC 1.1.1.1
   NAD + 2-phenylethanol <=> H+ + NADH + alpha-Tolualdehyde  (cytosol)
   Genes: Rectum_out_p_ctg_gfa_seq_fa_len_circular_849778_852357
   KEGG R02611; MetaNetX MNXR95722

6. 4-Hydroxyphenylethanol:NAD+ oxidoreductase, EC 1.1.1.1
   NAD + Tyrosol <=> H+ + NADH + 4-Hydroxyphenylacetaldehyde  (cytosol)
   Genes: Rectum_out_p_ctg_gfa_seq_fa_len_circular_849778_852357
   KEGG R04304; MetaNetX MNXR108795

7. rxn03282, EC 1.1.1.1
   NAD + 5beta-Cholestane-3alpha,7alpha,26-triol <=> H+ + NADH + 3alpha,7alpha-Dihydroxy-5beta-cholestan-26-al  (cytosol)
   Genes: Rectum_out_p_ctg_gfa_seq_fa_len_circular_849778_852357
   KEGG R04805; MetaNetX MNXR109129

8. 3,4-Dihydroxyphenylethyleneglycol:NAD+ oxidoreductase, EC 1.1.1.1
   NAD + 3,4-Dihydroxyphenylethyleneglycol <=> H+ + NADH + 3,4-Dihydroxymandelaldehyde  (cytosol)
   Genes: Rectum_out_p_ctg_gfa_seq_fa_len_circular_849778_852357
   KEGG R04880; MetaNetX MNXR94833

9. 3-Methylbutanol:NAD(P) oxidoreductase, EC 1.1.1.1
   NAD + Isoamyl alcohol <=> H+ + NADH + 3-Methylbutanal  (cytosol)
   Genes: Rectum_out_p_ctg_gfa_seq_fa_len_circular_849778_852357
   MetaNetX MNXR95720

10. 1-hydroxymethylnaphthalene:NAD+ oxidoreductase, EC 1.1.1.1
   NAD + 1-Naphthalenemethanol <=> H+ + NADH + 1-Naphthaldehyde  (cytosol)
   Genes: Rectum_out_p_ctg_gfa_seq_fa_len_circular_849778_852357
   KEGG R06917; MetaNetX MNXR110642

11. (2-naphthyl)methanol:NAD+ oxidoreductase, EC 1.1.1.1
   NAD + (2-Naphthyl)methanol <=> H+ + NADH + 2-Naphthaldehyde  (cytosol)
   Genes: Rectum_out_p_ctg_gfa_seq_fa_len_circular_849778_852357
   KEGG R06927; MetaNetX MNXR110652

12. Trichloroethanol:NAD+ oxidoreductase, EC 1.1.1.1
   H+ + NADH + Chloral hydrate => H2O + NAD + Trichloroethanol  (cytosol)
   Genes: Rectum_out_p_ctg_gfa_seq_fa_len_circular_849778_852357
   KEGG R07105; MetaNetX MNXR110813

13. alcophosphamide:NAD+ oxidoreductase, EC 1.1.1.1
   H+ + NADH + Aldophosphamide <=> NAD + Alcophosphamide  (cytosol)
   Genes: Rectum_out_p_ctg_gfa_seq_fa_len_circular_849778_852357
   KEGG R08281; MetaNetX MNXR111836

14. 2-phenyl-1,3-propanediol monocarbamate:NAD+ oxidoreductase, EC 1.1.1.1
   NAD + 2-Phenyl-1,3-propanediol monocarbamate <=> H+ + NADH + 3-Carbamoyl-2-phenylpropionaldehyde  (cytosol)
   Genes: Rectum_out_p_ctg_gfa_seq_fa_len_circular_849778_852357
   KEGG R08306; MetaNetX MNXR111858

15. 4-hydroxy-5-phenyltetrahydro-1,3-oxazin-2-one:NAD+ oxidoreductase, EC 1.1.1.1
   NAD + 4-Hydroxy-5-phenyltetrahydro-1,3-oxazin-2-one <=> H+ + NADH + 5-Phenyl-1,3-oxazinane-2,4-dione  (cytosol)
   Genes: Rectum_out_p_ctg_gfa_seq_fa_len_circular_849778_852357
   KEGG R08310; MetaNetX MNXR111862

16. trans-3-Chloro-2-propene-1-ol:NAD+ oxidoreductase, EC 1.1.1.1
   NAD + trans-3-Chloro-2-propene-1-ol <=> H+ + NADH + 3-Chloroallyl aldehyde  (cytosol)
   Genes: Rectum_out_p_ctg_gfa_seq_fa_len_circular_849778_852357
   KEGG R05233; MetaNetX MNXR109409

17. cis-3-Chloro-2-propene-1-ol:NAD+ oxidoreductase, EC 1.1.1.1
   NAD + cis-3-Chloro-2-propene-1-ol <=> H+ + NADH + cis-3-Chloroallyl aldehyde  (cytosol)
   Genes: Rectum_out_p_ctg_gfa_seq_fa_len_circular_849778_852357
   KEGG R05234; MetaNetX MNXR109410

Genes: Rectum_out_p_ctg_gfa_seq_fa_len_circular_849778_852357, Rectum_out_p_ctg_gfa_seq_fa_len_circular_289974_289237, Rectum_out_p_ctg_gfa_seq_fa_len_circular_1585915_1584758